One subsystem of RECON1_biomass (MarindeMasLab/22123-computational-precision-medicine-course), a genome-scale metabolic model of Homo sapiens: 16 reactions and 15 genes.
The model file names no subsystems; reactions are grouped by the subsystem or pathway that their identifiers have in BiGG, VMH, KEGG or MetaCyc, so a group may be only a fragment of its pathway.

reaction | equation | compartment | EC | gene rule | PMID
Alpha-mannosidase | 2 H2O + (alpha-D-mannosyl)2-beta-D-mannosyl-N-acetylglucosamine => 2 D-Mannose + Beta-1,4-mannose-N-acetylglucosamine | cytosol | - | MAN2C1 | -
Endo-beta-N-acetylglucosaminidase | H2O + De-Fuc form of PA6 (w/o peptide linkage) => N-Acetyl-D-glucosamine + De-Fuc, reducing GlcNAc removed form of PA6 (w/o peptide linkage) | cytosol | - | ENGASE | -
SIAASE | 2 H2O + De-Fuc, reducing GlcNAc removed form of PA6 (w/o peptide linkage) => 2 N-Acetylneuraminate + De-Fuc, reducing GlcNAc removed, de-Sia form of PA6 (w/o peptide linkage) | cytosol | - | NEU4 or NEU2 | -
Endo-beta-N-acetylglucosaminidase | H2O + N2m2nmasn (w/o peptide linkage) => N-Acetyl-D-glucosamine + Reducing GlcNAc removed form of n2m2nmasn (w/o peptide) | cytosol | - | ENGASE | -
Alpha-fucosidase, extracellular | H2O + PA6 => L-Fucose + De-Fuc form of PA6 | extracellular space | - | FUCA2 | -
Alpha-fucosidase, lysosomal | H2O + PA6 => L-Fucose + De-Fuc form of PA6 | lysosome | - | FUCA1 | -
Glycosylasparaginase, lysosomal | H2O + De-Fuc form of PA6 => Asn X Ser FSLASH Thr l + De-Fuc form of PA6 (w/o peptide linkage) | lysosome | - | AGA | -
Endo-beta-N-acetylglucosaminidase, lysosomal | H2O + De-Fuc form of PA6 (w/o peptide linkage) => N-Acetyl-D-glucosamine + De-Fuc, reducing GlcNAc removed form of PA6 (w/o peptide linkage) | lysosome | - | - | -
Sialidase, lysosomal | 2 H2O + De-Fuc, reducing GlcNAc removed form of PA6 (w/o peptide linkage) => 2 N-Acetylneuraminate + De-Fuc, reducing GlcNAc removed, de-Sia form of PA6 (w/o peptide linkage) | lysosome | - | GALNS and NEU1 and GLB1 and CTSA | -
Beta-galactosidase, lysosomal | 2 H2O + De-Fuc, reducing GlcNAc removed, de-Sia form of PA6 (w/o peptide linkage) => 2 D-Galactose + De-Fuc, reducing GlcNAc removed, de-Sia, de-Gal form of PA6 (w/o peptide linkage) | lysosome | - | (GLB1 and CTSA and NEU1 and GALNS) or (CTSA and GLB1) | -
Beta-N-acetylhexosaminidase, lysosomal | 2 H2O + De-Fuc, reducing GlcNAc removed, de-Sia, de-Gal form of PA6 (w/o peptide linkage) => 2 N-Acetyl-D-glucosamine + (alpha-D-mannosyl)2-beta-D-mannosyl-N-acetylglucosamine | lysosome | - | (HEXB and HEXA) or HEXA or HEXB | -
Alpha-mannosidase, lysosomal | 2 H2O + (alpha-D-mannosyl)2-beta-D-mannosyl-N-acetylglucosamine => 2 D-Mannose + Beta-1,4-mannose-N-acetylglucosamine | lysosome | - | MAN2B1 | -
Beta-mannosidase, lysosomal | H2O + Beta-1,4-mannose-N-acetylglucosamine => N-Acetyl-D-glucosamine + D-Mannose | lysosome | - | MANBA | -
Glycosylasparaginase, lysosomal | H2O + N-Acetyl-beta-D-glucosaminyl-1,2-alpha-D-mannosyl-1,3-(N-acetyl-beta-D-glucosaminyl-1,2-alpha-D-mannosyl-1,6)-(N-acetyl-beta-D-glucosaminyl-1,4)-beta-D-mannosyl-1,4-N-acetyl-beta-D-glucosaminyl-R => Asn X Ser FSLASH Thr l + N2m2nmasn (w/o peptide linkage) | lysosome | - | AGA | -
Endo-beta-N-acetylglucosaminidase, lysosomal | H2O + N2m2nmasn (w/o peptide linkage) => N-Acetyl-D-glucosamine + Reducing GlcNAc removed form of n2m2nmasn (w/o peptide) | lysosome | - | - | -
Beta-N-acetylhexosaminidase, lysosomal | 3 H2O + Reducing GlcNAc removed form of n2m2nmasn (w/o peptide) => 3 N-Acetyl-D-glucosamine + (alpha-D-mannosyl)2-beta-D-mannosyl-N-acetylglucosamine | lysosome | - | (HEXB and HEXA) or HEXB or HEXA | -

Genes: HEXB, HEXA, MAN2C1, MAN2B1, MANBA, ENGASE, FUCA2, FUCA1, GLB1, CTSA, NEU1, GALNS, AGA, NEU4, NEU2

Subsystem: N-Glycan Degradation